# Carbon metabolism - Archangium gephyra
KEGG pathway age01200
Organism: Archangium gephyra (Prokaryotes > Bacteria > Myxococcota > Archangium)
Derived from the reference map by orthology, which does not show that the pathway is active here.
Class: Pathway map

Carbon metabolism is the most basic aspect of life. This map presents an overall view of central carbon metabolism, where the number of carbons is shown for each compound denoted by a circle, excluding a cofactor (CoA, CoM, THF, or THMPT) that is replaced by an asterisk. The map contains carbon utilization pathways of glycolysis (map00010), pentose phosphate pathway (map00030), and citrate cycle (map00020), and six known carbon fixation pathways (map00710 and map00720) as well as some pathways of methane metabolism (map00680). The six carbon fixation pathways are: (1) reductive pentose phosphate cycle (Calvin cycle) in plants and cyanobacteria that perform oxygenic photosynthesis, (2) reductive citrate cycle in photosynthetic green sulfur bacteria and some chemolithoautotrophs, (3) 3-hydroxypropionate bi-cycle in photosynthetic green nonsulfur bacteria, two variants of 4-hydroxybutyrate pathways in Crenarchaeota called (4) hydroxypropionate-hydroxybutyrate cycle and (5) dicarboxylate-hydroxybutyrate cycle, and (6) reductive acetyl-CoA pathway in methanogenic bacteria.

[Pentose phosphate pathway (Pentose phosphate cycle) (module M00004, complete in this genome)]
1) beta-D-Glucose 6-phosphate => D-Glucono-1,5-lactone 6-phosphate. beta-D-Glucose 6-phosphate + NADP+ <=> D-Glucono-1,5-lactone 6-phosphate + NADPH + H+ (R02736, EC 1.1.1.363, 1.1.1.49). Catalysed by glucose-6-phosphate 1-dehydrogenase: AA314_01932, AA314_03088. Alternatively: beta-D-Glucose 6-phosphate + NAD+ <=> D-Glucono-1,5-lactone 6-phosphate + NADH + H+ (R10907, EC 1.1.1.363). Catalysed by glucose-6-phosphate 1-dehydrogenase: AA314_01932, AA314_03088.
2) D-Glucono-1,5-lactone 6-phosphate => 6-Phospho-D-gluconate. D-Glucono-1,5-lactone 6-phosphate + H2O <=> 6-Phospho-D-gluconate (R02035, EC 3.1.1.31). Catalysed by 6-phosphogluconolactonase: AA314_01931.
3) 6-Phospho-D-gluconate => D-Ribulose 5-phosphate. 6-Phospho-D-gluconate + NADP+ <=> D-Ribulose 5-phosphate + CO2 + NADPH + H+ (R01528, EC 1.1.1.44). Catalysed by 6-phosphogluconate dehydrogenase: AA314_01930. Alternatively: 6-Phospho-D-gluconate + NAD+ <=> D-Ribulose 5-phosphate + CO2 + NADH + H+ (R10221, EC 1.1.1.343). Catalysed by 6-phosphogluconate dehydrogenase: AA314_01930.
4) D-Ribulose 5-phosphate <=> D-Xylulose 5-phosphate (R01529, EC 5.1.3.1). Catalysed by ribulose-phosphate 3-epimerase: AA314_08835.
5) From the product of step 3: D-Ribulose 5-phosphate <=> D-Ribose 5-phosphate. D-Ribose 5-phosphate <=> D-Ribulose 5-phosphate (R01056, EC 5.3.1.6). Catalysed by ribose 5-phosphate isomerase A: AA314_01508; ribose 5-phosphate isomerase B: AA314_04147.
6) D-Ribose 5-phosphate + D-Xylulose 5-phosphate <=> Sedoheptulose 7-phosphate + D-Glyceraldehyde 3-phosphate. Sedoheptulose 7-phosphate + D-Glyceraldehyde 3-phosphate <=> D-Ribose 5-phosphate + D-Xylulose 5-phosphate (R01641, EC 2.2.1.1). Catalysed by transketolase: AA314_00123.
7) Sedoheptulose 7-phosphate + D-Glyceraldehyde 3-phosphate <=> D-Erythrose 4-phosphate + D-Fructose 6-phosphate (R08575, EC 2.2.1.2). Catalysed by transaldolase: AA314_08570.
8) D-Erythrose 4-phosphate + D-Xylulose 5-phosphate <=> D-Fructose 6-phosphate + D-Glyceraldehyde 3-phosphate. D-Fructose 6-phosphate + D-Glyceraldehyde 3-phosphate <=> D-Erythrose 4-phosphate + D-Xylulose 5-phosphate (R01067, EC 2.2.1.1). Catalysed by transketolase: AA314_00123.
9) D-Fructose 6-phosphate <=> alpha-D-Glucose 6-phosphate. alpha-D-Glucose 6-phosphate <=> D-Fructose 6-phosphate (R13199, EC 5.3.1.9). Catalysed by glucose-6-phosphate isomerase: AA314_01347.
10) alpha-D-Glucose 6-phosphate <=> beta-D-Glucose 6-phosphate (R02739, EC 5.3.1.9). Catalysed by glucose-6-phosphate isomerase: AA314_01347.

[Glycolysis (Embden-Meyerhof pathway), glucose => pyruvate (module M00001, complete in this genome)]
1) alpha-D-Glucose => alpha-D-Glucose 6-phosphate. ATP + alpha-D-Glucose <=> ADP + alpha-D-Glucose 6-phosphate (R01786, EC 2.7.1.2). Catalysed by glucokinase: AA314_09172. Alternatively: Polyphosphate + alpha-D-Glucose <=> Polyphosphate + alpha-D-Glucose 6-phosphate (R02189, EC 2.7.1.63). Catalysed by polyphosphate glucokinase: AA314_02575.
2) alpha-D-Glucose 6-phosphate <=> D-Fructose 6-phosphate. Reaction R13199 (AA314_01347), as in step 9 of module M00004.
3) D-Fructose 6-phosphate => D-Fructose 1,6-bisphosphate. ATP + D-Fructose 6-phosphate <=> ADP + D-Fructose 1,6-bisphosphate (R00756, EC 2.7.1.11). Catalysed by ATP-dependent phosphofructokinase / diphosphate-dependent phosphofructokinase: AA314_02492, AA314_08997.
4) D-Fructose 1,6-bisphosphate <=> Glycerone phosphate + D-Glyceraldehyde 3-phosphate (R01068, EC 4.1.2.13). Catalysed by fructose-bisphosphate aldolase, class I: AA314_05358.
5) Glycerone phosphate <=> D-Glyceraldehyde 3-phosphate. D-Glyceraldehyde 3-phosphate <=> Glycerone phosphate (R01015, EC 5.3.1.1). Catalysed by triosephosphate isomerase (TIM): AA314_06826.
6) D-Glyceraldehyde 3-phosphate <=> 3-Phospho-D-glyceroyl phosphate. D-Glyceraldehyde 3-phosphate + Orthophosphate + NAD+ <=> 3-Phospho-D-glyceroyl phosphate + NADH + H+ (R01061, EC 1.2.1.12). Catalysed by glyceraldehyde 3-phosphate dehydrogenase (phosphorylating): AA314_06828.
7) 3-Phospho-D-glyceroyl phosphate <=> 3-Phospho-D-glycerate. ATP + 3-Phospho-D-glycerate <=> ADP + 3-Phospho-D-glyceroyl phosphate (R01512, EC 2.7.2.3). Catalysed by phosphoglycerate kinase: AA314_06827.
8) 3-Phospho-D-glycerate <=> 2-Phospho-D-glycerate. 2-Phospho-D-glycerate <=> 3-Phospho-D-glycerate (R01518, EC 5.4.2.11, 5.4.2.12). Catalysed by 2,3-bisphosphoglycerate-dependent phosphoglycerate mutase: AA314_09713; 2,3-bisphosphoglycerate-independent phosphoglycerate mutase: AA314_02495.
9) 2-Phospho-D-glycerate <=> Phosphoenolpyruvate. 2-Phospho-D-glycerate <=> Phosphoenolpyruvate + H2O (R00658, EC 4.2.1.11). Catalysed by enolase 1/2/3: AA314_04455.
10) Phosphoenolpyruvate => Pyruvate. ATP + Pyruvate <=> ADP + Phosphoenolpyruvate (R00200, EC 2.7.1.40). Catalysed by pyruvate kinase: AA314_05011, AA314_08837.

[Citrate cycle (TCA cycle, Krebs cycle) (module M00009, complete in this genome)]
1) Acetyl-CoA + Oxaloacetate <=> Citrate. Citrate + CoA <=> Acetyl-CoA + H2O + Oxaloacetate (R00351, EC 2.3.3.1). Catalysed by citrate synthase: AA314_01271, AA314_05015, AA314_07252.
2) Citrate => Isocitrate. Citrate <=> cis-Aconitate + H2O (R01325, EC 4.2.1.3). Catalysed by aconitate hydratase A / 2-methylisocitrate dehydratase: AA314_02667. Then: Isocitrate <=> cis-Aconitate + H2O (R01900, EC 4.2.1.3). Catalysed by aconitate hydratase A / 2-methylisocitrate dehydratase: AA314_02667. Alternatively: Citrate <=> Isocitrate (R01324, EC 4.2.1.3). Catalysed by aconitate hydratase A / 2-methylisocitrate dehydratase: AA314_02667.
3) Isocitrate => 2-Oxoglutarate. Isocitrate + NADP+ <=> Oxalosuccinate + NADPH + H+ (R01899, EC 1.1.1.42). Catalysed by isocitrate dehydrogenase: AA314_05040. Then: Oxalosuccinate <=> 2-Oxoglutarate + CO2 (R00268, EC 1.1.1.42). Catalysed by isocitrate dehydrogenase: AA314_05040. Alternatively: Isocitrate + NADP+ <=> 2-Oxoglutarate + CO2 + NADPH + H+ (R00267, EC 1.1.1.42). Catalysed by isocitrate dehydrogenase: AA314_05040. Alternatively: Isocitrate + NAD+ <=> 2-Oxoglutarate + CO2 + NADH + H+ (R00709, EC 1.1.1.41). Catalysed by isocitrate dehydrogenase (NAD+): AA314_08919.
4) 2-Oxoglutarate + Enzyme N6-(lipoyl)lysine => [Dihydrolipoyllysine-residue succinyltransferase] S-succinyldihydrolipoyllysine. 2-Oxoglutarate + Thiamin diphosphate <=> 3-Carboxy-1-hydroxypropyl-ThPP + CO2 (R00621, EC 1.2.4.2). Catalysed by 2-oxoglutarate dehydrogenase E1 component: AA314_08713. Then: 3-Carboxy-1-hydroxypropyl-ThPP + Enzyme N6-(lipoyl)lysine <=> [Dihydrolipoyllysine-residue succinyltransferase] S-succinyldihydrolipoyllysine + Thiamin diphosphate (R03316, EC 1.2.4.2). Catalysed by 2-oxoglutarate dehydrogenase E1 component: AA314_08713. Alternatively: 2-Oxoglutarate + Enzyme N6-(lipoyl)lysine <=> [Dihydrolipoyllysine-residue succinyltransferase] S-succinyldihydrolipoyllysine + CO2 (R01700, EC 1.2.4.2). Catalysed by 2-oxoglutarate dehydrogenase E1 component: AA314_08713.
5) [Dihydrolipoyllysine-residue succinyltransferase] S-succinyldihydrolipoyllysine => Succinyl-CoA + Enzyme N6-(dihydrolipoyl)lysine. Succinyl-CoA + Enzyme N6-(dihydrolipoyl)lysine <=> CoA + [Dihydrolipoyllysine-residue succinyltransferase] S-succinyldihydrolipoyllysine (R02570, EC 2.3.1.61). Catalysed by 2-oxoglutarate dehydrogenase E2 component (dihydrolipoamide succinyltransferase): AA314_08714.
6) Enzyme N6-(dihydrolipoyl)lysine => Enzyme N6-(lipoyl)lysine. Enzyme N6-(dihydrolipoyl)lysine + NAD+ <=> Enzyme N6-(lipoyl)lysine + NADH + H+ (R07618, EC 1.8.1.4). Catalysed by dihydrolipoyl dehydrogenase: AA314_06206.
7) Succinyl-CoA <=> Succinate. ATP + Succinate + CoA <=> ADP + Orthophosphate + Succinyl-CoA (R00405, EC 6.2.1.5). Catalysed by succinyl-CoA synthetase alpha subunit: AA314_05045; succinyl-CoA synthetase beta subunit: AA314_05044.
8) Succinate <=> Fumarate. Quinone + Succinate <=> Hydroquinone + Fumarate (R02164, EC 1.3.5.1). Catalysed by succinate dehydrogenase flavoprotein subunit: AA314_05042; succinate dehydrogenase iron-sulfur subunit: AA314_05043; succinate dehydrogenase cytochrome b subunit: AA314_02257.
9) Fumarate <=> (S)-Malate. (S)-Malate <=> Fumarate + H2O (R01082, EC 4.2.1.2). Catalysed by fumarate hydratase, class I: AA314_01206; fumarate hydratase, class II: AA314_09070.
10) (S)-Malate <=> Oxaloacetate. (S)-Malate + NAD+ <=> Oxaloacetate + NADH + H+ (R00342, EC 1.1.1.37). Catalysed by malate dehydrogenase: AA314_05041.

[Glyoxylate cycle (module M00012, complete in this genome)]
1) Acetyl-CoA + Oxaloacetate <=> Citrate. Reaction R00351 (AA314_01271, AA314_05015, AA314_07252), as in step 1 of module M00009.
2) Citrate => cis-Aconitate. Reaction R01325 (AA314_02667), as in step 2 of module M00009.
3) cis-Aconitate => Isocitrate. Reaction R01900 (AA314_02667), as in step 2 of module M00009.
4) Isocitrate => Glyoxylate. Isocitrate <=> Succinate + Glyoxylate (R00479, EC 4.1.3.1). Catalysed by isocitrate/methylisocitrate lyase: AA314_09077.
5) Acetyl-CoA + Glyoxylate <=> (S)-Malate. (S)-Malate + CoA <=> Acetyl-CoA + H2O + Glyoxylate (R00472, EC 2.3.3.9). Catalysed by malate synthase: AA314_09075.
6) (S)-Malate <=> Oxaloacetate. Reaction R00342 (AA314_05041), as in step 10 of module M00009.

[Glycine cleavage system (module M00621, complete in this genome)]
1) Glycine + Lipoylprotein <=> [Protein]-S8-aminomethyldihydrolipoyllysine + CO2 (R03425, EC 1.4.4.2). Catalysed by glycine cleavage system P protein (glycine dehydrogenase): AA314_06614.
2) [Protein]-S8-aminomethyldihydrolipoyllysine + Tetrahydrofolate <=> Dihydrolipoylprotein + 5,10-Methylenetetrahydrofolate + Ammonia (R04125, EC 2.1.2.10). Catalysed by glycine cleavage system T protein (aminomethyltransferase): AA314_06617.
3) Dihydrolipoylprotein => Lipoylprotein. Dihydrolipoylprotein + NAD+ <=> Lipoylprotein + NADH + H+ (R03815, EC 1.8.1.4). Catalysed by dihydrolipoyl dehydrogenase: AA314_06206.
4) From the substrate of step 2: Glycine + Tetrahydrofolate => Ammonia + 5,10-Methylenetetrahydrofolate. Glycine + Tetrahydrofolate + NAD+ <=> 5,10-Methylenetetrahydrofolate + Ammonia + CO2 + NADH + H+ (R01221, EC 1.4.1.27). Catalysed by glycine cleavage system P protein (glycine dehydrogenase): AA314_06614; dihydrolipoyl dehydrogenase: AA314_06206; glycine cleavage system T protein (aminomethyltransferase): AA314_06617; glycine cleavage system H protein: AA314_06616.

[Serine biosynthesis, glycerate-3P => serine (module M00020, complete in this genome)]
1) 3-Phospho-D-glycerate => 3-Phosphonooxypyruvate. 3-Phospho-D-glycerate + NAD+ <=> 3-Phosphonooxypyruvate + NADH + H+ (R01513, EC 1.1.1.95). Catalysed by D-3-phosphoglycerate dehydrogenase / 2-oxoglutarate reductase: AA314_08962.
2) 3-Phosphonooxypyruvate => O-Phospho-L-serine. O-Phospho-L-serine + 2-Oxoglutarate <=> 3-Phosphonooxypyruvate + L-Glutamate (R04173, EC 2.6.1.52). Catalysed by phosphoserine aminotransferase: AA314_03924.
3) O-Phospho-L-serine => L-Serine. O-Phospho-L-serine + H2O <=> L-Serine + Orthophosphate (R00582, EC 3.1.3.3). Catalysed by phosphoserine phosphatase: AA314_02273.

[Cysteine biosynthesis, serine => cysteine (module M00021, complete in this genome)]
1) L-Serine => O-Acetyl-L-serine. L-Serine + Acetyl-CoA <=> O-Acetyl-L-serine + CoA (R00586, EC 2.3.1.30). Catalysed by serine O-acetyltransferase: AA314_04652, AA314_07567.
2) O-Acetyl-L-serine + Hydrogen sulfide => L-Cysteine. O-Acetyl-L-serine + Hydrogen sulfide <=> L-Cysteine + Acetate (R00897, EC 2.5.1.47). Catalysed by cysteine synthase: AA314_00693, AA314_00918, AA314_07568.

[Photorespiration (module M00532, partly present)]
1) D-Ribulose 1,5-bisphosphate => 2-Phosphoglycolate + 3-Phospho-D-glycerate. Reaction R03140. No gene is listed for this step.
2) 2-Phosphoglycolate => Glycolate. Reaction R01334. No gene is listed for this step.
3) Glycolate + Oxygen => Glyoxylate + Hydrogen peroxide. Reaction R00475. No gene is listed for this step.
4) Hydrogen peroxide => Oxygen. 2 Hydrogen peroxide <=> Oxygen + 2 H2O (R00009, EC 1.11.1.6). Catalysed by catalase: AA314_05114, AA314_08222.
5) From the product of step 3: Glyoxylate + L-Glutamate => 2-Oxoglutarate + Glycine. Glycine + 2-Oxoglutarate <=> Glyoxylate + L-Glutamate (R00372, EC 2.6.1.44). Catalysed by alanine-glyoxylate transaminase / serine-glyoxylate transaminase / serine-pyruvate transaminase: AA314_00958.
Alternative to step 5: Glyoxylate => Glycine. L-Alanine + Glyoxylate <=> Pyruvate + Glycine (R00369, EC 2.6.1.44). Catalysed by alanine-glyoxylate transaminase / serine-glyoxylate transaminase / serine-pyruvate transaminase: AA314_00958.
6) Glycine => L-Serine. 5,10-Methylenetetrahydrofolate + Glycine + H2O <=> Tetrahydrofolate + L-Serine (R00945, EC 2.1.2.1). Catalysed by glycine hydroxymethyltransferase: AA314_04148.
7) L-Serine + Glyoxylate <=> Hydroxypyruvate + Glycine (R00588, EC 2.6.1.45). Catalysed by alanine-glyoxylate transaminase / serine-glyoxylate transaminase / serine-pyruvate transaminase: AA314_00958.
8) Hydroxypyruvate => D-Glycerate. Reaction R01388 or R01392. No gene is listed for this step.
9) D-Glycerate => 3-Phospho-D-glycerate. Reaction R01514. No gene is listed for this step.
10) From the product of step 7: Glycine => Ammonia. Reaction R01221 (AA314_06614, AA314_06206, AA314_06617, AA314_06616), as in step 4 of module M00621.

[C4-dicarboxylic acid cycle, NADP - malic enzyme type (module M00172, partly present)]
1) Phosphoenolpyruvate => Oxaloacetate. Orthophosphate + Oxaloacetate <=> H2O + Phosphoenolpyruvate + CO2 (R00345, EC 4.1.1.31). Catalysed by phosphoenolpyruvate carboxylase: AA314_04373.
2) Oxaloacetate <=> (S)-Malate. Reaction R00343. No gene is listed for this step.
3) (S)-Malate <=> Pyruvate + CO2. Reaction R00216. No gene is listed for this step.
4) Pyruvate => Phosphoenolpyruvate. ATP + Pyruvate + Orthophosphate <=> AMP + Phosphoenolpyruvate + Diphosphate (R00206, EC 2.7.9.1). Catalysed by pyruvate, orthophosphate dikinase: AA314_01538.

[Further reactions]
Acetyl-CoA => Malonyl-CoA. ATP + Acetyl-CoA + HCO3- <=> ADP + Orthophosphate + Malonyl-CoA (R00742, EC 6.4.1.2). Catalysed by acetyl-CoA carboxylase, biotin carboxylase subunit: AA314_02324, AA314_07986, AA314_08270; acetyl-CoA carboxylase carboxyl transferase subunit alpha: AA314_05978; acetyl-CoA carboxylase carboxyl transferase subunit beta: AA314_06951; acetyl-CoA carboxylase biotin carboxyl carrier protein: AA314_07985, AA314_08271.
3-Hydroxypropionyl-CoA => Propenoyl-CoA. 3-Hydroxypropionyl-CoA <=> Propenoyl-CoA + H2O (R03045, EC 4.2.1.17). Catalysed by 3-hydroxyacyl-CoA dehydrogenase / enoyl-CoA hydratase / 3-hydroxybutyryl-CoA epimerase: AA314_03500.
Propenoyl-CoA => Propanoyl-CoA. Propanoyl-CoA + NADP+ <=> Propenoyl-CoA + NADPH + H+ (R00919, EC 1.3.1.84). Catalysed by acryloyl-coenzyme A reductase: AA314_03269.
Propanoyl-CoA => (S)-Methylmalonyl-CoA. ATP + Propanoyl-CoA + HCO3- <=> ADP + Orthophosphate + (S)-Methylmalonyl-CoA (R01859, EC 6.4.1.3). Catalysed by propionyl-CoA carboxylase beta subunit: AA314_02326.
(R)-Methylmalonyl-CoA <=> Succinyl-CoA (R00833, EC 5.4.99.2). Catalysed by methylmalonyl-CoA mutase: AA314_02320, AA314_02321.
Crotonoyl-CoA <=> (S)-3-Hydroxybutanoyl-CoA. (S)-3-Hydroxybutanoyl-CoA <=> Crotonoyl-CoA + H2O (R03026, EC 4.2.1.150, 4.2.1.17). Catalysed by short-chain-enoyl-CoA hydratase: AA314_05497; 3-hydroxyacyl-CoA dehydrogenase / enoyl-CoA hydratase / 3-hydroxybutyryl-CoA epimerase: AA314_03500.
(S)-3-Hydroxybutanoyl-CoA <=> Acetoacetyl-CoA. (S)-3-Hydroxybutanoyl-CoA + NAD+ <=> Acetoacetyl-CoA + NADH + H+ (R01975, EC 1.1.1.35). Catalysed by 3-hydroxyacyl-CoA dehydrogenase / enoyl-CoA hydratase / 3-hydroxybutyryl-CoA epimerase: AA314_03500; 3-hydroxyacyl-CoA dehydrogenase: AA314_03674, AA314_07028.
Acetoacetyl-CoA <=> Acetyl-CoA. 2 Acetyl-CoA <=> CoA + Acetoacetyl-CoA (R00238, EC 2.3.1.9). Catalysed by acetyl-CoA C-acetyltransferase: AA314_04552, AA314_05492.
D-Erythrose 4-phosphate + Glycerone phosphate => Sedoheptulose 1,7-bisphosphate. Sedoheptulose 1,7-bisphosphate <=> Glycerone phosphate + D-Erythrose 4-phosphate (R01829, EC 4.1.2.13). Catalysed by fructose-bisphosphate aldolase, class I: AA314_05358.
(S)-Malate <=> Pyruvate. (S)-Malate + NAD+ <=> Pyruvate + CO2 + NADH + H+ (R00214, EC 1.1.1.38). Catalysed by malate dehydrogenase (oxaloacetate-decarboxylating): AA314_00711.
Acetate => Acetyl-CoA. ATP + Acetate + CoA <=> AMP + Diphosphate + Acetyl-CoA (R00235, EC 6.2.1.1). Catalysed by acetyl-CoA synthetase: AA314_01912, AA314_02664, AA314_08421.
10-Formyltetrahydrofolate => 5,10-Methenyltetrahydrofolate. 5,10-Methenyltetrahydrofolate + H2O <=> 10-Formyltetrahydrofolate + H+ (R01655, EC 3.5.4.9). Catalysed by methylenetetrahydrofolate dehydrogenase (NADP+) / methenyltetrahydrofolate cyclohydrolase: AA314_04126, AA314_06624.
5,10-Methenyltetrahydrofolate => 5,10-Methylenetetrahydrofolate. 5,10-Methylenetetrahydrofolate + NADP+ <=> 5,10-Methenyltetrahydrofolate + NADPH (R01220, EC 1.5.1.5). Catalysed by methylenetetrahydrofolate dehydrogenase (NADP+) / methenyltetrahydrofolate cyclohydrolase: AA314_04126, AA314_06624.
5,10-Methylenetetrahydrofolate => 5-Methyltetrahydrofolate. 5-Methyltetrahydrofolate + NAD+ <=> 5,10-Methylenetetrahydrofolate + NADH + H+ (R07168, EC 1.5.1.54). Catalysed by methylenetetrahydrofolate reductase (NADH): AA314_06618.
Propanoyl-CoA => Propenoyl-CoA. Electron-transferring flavoprotein + Propanoyl-CoA <=> Reduced electron-transferring flavoprotein + Propenoyl-CoA (R04432, EC 1.3.8.1). Catalysed by butyryl-CoA dehydrogenase: AA314_05496.
Propanoyl-CoA => Propenoyl-CoA. Propanoyl-CoA + Oxygen <=> Propenoyl-CoA + Hydrogen peroxide (R12356, EC 1.3.3.6). Catalysed by acyl-CoA oxidase: AA314_03010.
3-Oxopropanoate => Acetyl-CoA. 3-Oxopropanoate + CoA + NAD+ <=> Acetyl-CoA + CO2 + NADH + H+ (R00705, EC 1.2.1.18, 1.2.1.27). Catalysed by malonate-semialdehyde dehydrogenase (acetylating) / methylmalonate-semialdehyde dehydrogenase: AA314_01297.
3-Oxopropanoate => Acetyl-CoA. 3-Oxopropanoate + CoA + NADP+ <=> Acetyl-CoA + CO2 + NADPH + H+ (R00706, EC 1.2.1.18). Catalysed by malonate-semialdehyde dehydrogenase (acetylating) / methylmalonate-semialdehyde dehydrogenase: AA314_01297.
D-Ribose 5-phosphate <=> 5-Phospho-alpha-D-ribose 1-diphosphate. ATP + D-Ribose 5-phosphate <=> AMP + 5-Phospho-alpha-D-ribose 1-diphosphate (R01049, EC 2.7.6.1). Catalysed by ribose-phosphate pyrophosphokinase: AA314_03773, AA314_09947.
2-Oxoglutarate <=> L-Glutamate. L-Glutamate + NADP+ + H2O <=> 2-Oxoglutarate + Ammonia + NADPH + H+ (R00248, EC 1.4.1.3). Catalysed by glutamate dehydrogenase (NAD(P)+): AA314_06262, AA314_08508.
(Z)-But-2-ene-1,2,3-tricarboxylate <=> (2S,3R)-3-Hydroxybutane-1,2,3-tricarboxylate. (2S,3R)-3-Hydroxybutane-1,2,3-tricarboxylate <=> (Z)-But-2-ene-1,2,3-tricarboxylate + H2O (R04425, EC 4.2.1.99). Catalysed by aconitate hydratase A / 2-methylisocitrate dehydratase: AA314_02667.
Pyruvate => Acetyl-CoA. Pyruvate + CoA + NAD+ <=> Acetyl-CoA + CO2 + NADH + H+ (R00209, EC 1.2.1.104). Catalysed by pyruvate dehydrogenase E1 component subunit alpha: AA314_07086; pyruvate dehydrogenase E1 component subunit beta: AA314_07085; dihydrolipoyl dehydrogenase: AA314_06206; pyruvate dehydrogenase E2 component (dihydrolipoyllysine-residue acetyltransferase): AA314_06203, AA314_07084.
Succinate semialdehyde <=> 4-Hydroxybutanoic acid. 4-Hydroxybutanoic acid + NAD+ <=> Succinate semialdehyde + NADH + H+ (R01644, EC 1.1.1.61). Catalysed by 4-hydroxybutyrate dehydrogenase: AA314_08031.
Butanoyl-CoA => Crotonoyl-CoA. Butanoyl-CoA + FAD <=> FADH2 + Crotonoyl-CoA (R01175, EC 1.3.3.6, 1.3.8.1). Catalysed by acyl-CoA oxidase: AA314_03010; butyryl-CoA dehydrogenase: AA314_05496.
(S)-3-Hydroxybutanoyl-CoA <=> Acetoacetyl-CoA. (S)-3-Hydroxybutanoyl-CoA + NADP+ <=> Acetoacetyl-CoA + NADPH + H+ (R01976, EC 1.1.1.157). Catalysed by 3-hydroxybutyryl-CoA dehydrogenase: AA314_03874, AA314_05498.
D-Glyceraldehyde 3-phosphate => 3-Phospho-D-glycerate. D-Glyceraldehyde 3-phosphate + NADP+ + H2O <=> 3-Phospho-D-glycerate + NADPH + H+ (R01058, EC 1.2.1.9). Catalysed by glyceraldehyde-3-phosphate dehydrogenase (NADP+): AA314_07791.
2-Oxoglutarate => Succinyl-CoA. 2-Oxoglutarate + CoA + NAD+ <=> Succinyl-CoA + CO2 + NADH + H+ (R08549, EC 1.2.1.105). Catalysed by 2-oxoglutarate dehydrogenase E1 component: AA314_08713; dihydrolipoyl dehydrogenase: AA314_06206; 2-oxoglutarate dehydrogenase E2 component (dihydrolipoamide succinyltransferase): AA314_08714.
alpha-D-Glucose 6-phosphate <=> beta-D-Fructose 6-phosphate (R02740, EC 5.3.1.9). Catalysed by glucose-6-phosphate isomerase: AA314_01347.
L-Serine => Ammonia + Pyruvate. L-Serine <=> Pyruvate + Ammonia (R00220, EC 4.3.1.17, 4.3.1.19). Catalysed by L-serine dehydratase: AA314_06999; threonine dehydratase: AA314_00721, AA314_08509; L-serine/L-threonine ammonia-lyase: AA314_08580.
Formate => CO2. Formate + NAD+ <=> H+ + CO2 + NADH (R00519, EC 1.17.1.9). Catalysed by formate dehydrogenase major subunit: AA314_00243; formate dehydrogenase iron-sulfur subunit: AA314_00244.
D-Gluconic acid => 6-Phospho-D-gluconate. ATP + D-Gluconic acid <=> ADP + 6-Phospho-D-gluconate (R01737, EC 2.7.1.12). Catalysed by gluconokinase: AA314_01574.
Formaldehyde => Formate. S-Formylglutathione + H2O <=> Formate + Glutathione (R00527, EC 3.1.2.12). Catalysed by S-formylglutathione hydrolase: AA314_01904.
Formaldehyde => Formate. S-(Hydroxymethyl)glutathione + NAD+ <=> S-Formylglutathione + NADH + H+ (R06983, EC 1.1.1.284). Catalysed by S-(hydroxymethyl)glutathione dehydrogenase / alcohol dehydrogenase: AA314_01905.

[Other genes on the map]
AA314_00561: Glucose 1-dehydrogenase [K22969; EC 1.1.1.47]

[Modules complete in this genome]
Serine biosynthesis, glycerate-3P => serine (M00020)
Cysteine biosynthesis, serine => cysteine (M00021)
Citrate cycle, first carbon oxidation, oxaloacetate => 2-oxoglutarate (M00010)
Citrate cycle, second carbon oxidation, 2-oxoglutarate => oxaloacetate (M00011)
Glyoxylate cycle (M00012)
Glycolysis, core module involving three-carbon compounds (M00002)
Pentose phosphate pathway (Pentose phosphate cycle) (M00004)
PRPP biosynthesis, ribose-5P => PRPP (M00005)
Pentose phosphate pathway, oxidative phase, glucose-6P => ribulose-5P (M00006)
Glycolysis (Embden-Meyerhof pathway), glucose => pyruvate (M00001)
Pentose phosphate pathway, non-oxidative phase, fructose-6P => ribose-5P (M00007)
Citrate cycle (TCA cycle, Krebs cycle) (M00009)
Glycine cleavage system (M00621)
CAM (Crassulacean acid metabolism), dark (M00168)
Pyruvate oxidation, pyruvate => acetyl-CoA (M00307)
